Homo sapiens (matthiaskoenig/cy3sbml): Transport, Extracellular
Organism: Homo sapiens
120 reactions and 84 genes.

1. L-valine transport via diffusion (extracellular to cytosol) (VALtec)
   L-Valine [extracellular space] <-> L-Valine [cytosol]
   Genes: SLC43A1 or SLC43A2

2. L-valine transport in via sodium symport (VALt4)
   Sodium [extracellular space] + L-Valine [extracellular space] <-> Sodium [cytosol] + L-Valine [cytosol]
   Genes: SLC6A14

3. Uridine transport in via sodium symport (1:2) (URIt5)
   2 Sodium [extracellular space] + Uridine [extracellular space] <-> 2 Sodium [cytosol] + Uridine [cytosol]
   Genes: SLC28A3

4. Uridine transport in via sodium symport (URIt4)
   Sodium [extracellular space] + Uridine [extracellular space] <-> Sodium [cytosol] + Uridine [cytosol]
   Genes: SLC28A1 or SLC28A2 or SLC28A3

5. Uridine facilated transport in cytosol (URIt)
   Uridine [extracellular space] <-> Uridine [cytosol]
   Genes: SLC29A1

6. Urea, water cotransport (UREAt5)
   H2O [extracellular space] + Urea [extracellular space] <-> H2O [cytosol] + Urea [cytosol]
   Genes: SLC5A1

7. Urea transport via facilitate diffusion (UREAt)
   Urea [extracellular space] <-> Urea [cytosol]
   Genes: SLC14A1 or SLC5A5 or SLC14A2 or SLC5A1

8. Uracil transport via facilated diffusion (URAt)
   Uracil [extracellular space] <-> Uracil [cytosol]
   Genes: SLC29A2

9. Urate export from cytosol (URATEt)
   Urate [cytosol] <-> Urate [extracellular space]

10. L-tyrosine transport in via sodium symport (TYRt4)
   Sodium [extracellular space] + L-Tyrosine [extracellular space] <-> Sodium [cytosol] + L-Tyrosine [cytosol]
   Genes: SLC6A14

11. L-tyrosine transport (TYRt)
   L-Tyrosine [extracellular space] <-> L-Tyrosine [cytosol]
   Genes: SLC16A10

12. Tyramine O-sulfate transport (diffusion) (TYMSFt)
   Tymsf c [cytosol] -> Tymsf c [extracellular space]

13. Thromboxane A2 transport (TXA2te)
   Txa2 c [extracellular space] <-> Txa2 c [cytosol]

14. TSULt4 3 (TSULt4_3)
   3 Sodium [extracellular space] + Thiosulfate [extracellular space] <-> 3 Sodium [cytosol] + Thiosulfate [cytosol]
   Genes: SLC13A1

15. L-tryptophan transport in via sodium symport (TRPt4)
   Sodium [extracellular space] + L-Tryptophan [extracellular space] <-> Sodium [cytosol] + L-Tryptophan [cytosol]
   Genes: SLC6A14

16. L-tryptophan transport (TRPt)
   L-Tryptophan [extracellular space] <-> L-Tryptophan [cytosol]
   Genes: SLC16A10

17. Thymine reversible transport via facilated diffusion (THYMt)
   Thymine [extracellular space] <-> Thymine [cytosol]
   Genes: SLC29A2

18. Thymd transport (THYMDt1)
   Thymidine [extracellular space] -> Thymidine [cytosol]
   Genes: SLC29A1

19. Thymidine transport (1:2 Na/Thymd cotransport) (THMDt5)
   2 Sodium [extracellular space] + Thymidine [extracellular space] -> 2 Sodium [cytosol] + Thymidine [cytosol]
   Genes: SLC28A3

20. Thymidine transport in via sodium symport (THMDt4)
   Sodium [extracellular space] + Thymidine [extracellular space] -> Sodium [cytosol] + Thymidine [cytosol]
   Genes: SLC28A1 or SLC28A3

21. Thiocyanate transport via diffusion (cytosol to extracellular) (TCYNTt)
   Thiocyanate [cytosol] -> Thiocyanate [extracellular space]

22. SUCCt4 3 (SUCCt4_3)
   3 Sodium [extracellular space] + Succinate [extracellular space] <-> 3 Sodium [cytosol] + Succinate [cytosol]
   Genes: SLC13A3

23. SUCCt4 2 (SUCCt4_2)
   2 Sodium [extracellular space] + Succinate [extracellular space] <-> 2 Sodium [cytosol] + Succinate [cytosol]
   Genes: SLC13A2

24. Sphingosine-1-phosphate transport (SPHS1Pte)
   Sphs1p c [cytosol] <-> Sphs1p c [extracellular space]

25. SPC HSt (SPC_HSt)
   Spc hs c [cytosol] <-> Spc hs c [extracellular space]

26. SO4t4 3 (SO4t4_3)
   3 Sodium [extracellular space] + Sulfate [extracellular space] <-> 3 Sodium [cytosol] + Sulfate [cytosol]
   Genes: SLC13A1

27. SO4t4 2 (SO4t4_2)
   2 Sodium [extracellular space] + Sulfate [extracellular space] <-> 2 Sodium [cytosol] + Sulfate [cytosol]
   Genes: SLC13A4

28. Sulfate transport via bicarbonate countertransport (SO4HCOtex)
   2 Bicarbonate [cytosol] + Sulfate [extracellular space] <-> 2 Bicarbonate [extracellular space] + Sulfate [cytosol]
   Genes: SLC26A8 or SLC26A2 or SLC26A7 or SLC26A11 or SLC26A9 or SLC26A1 or SLC26A3

29. Prostaglandin transport via bicarbonate countertransport (PROSTGD2t)
   Bicarbonate [cytosol] + Prostgd2 c [extracellular space] <-> Bicarbonate [extracellular space] + Prostgd2 c [cytosol]
   Genes: SLCO2A1

30. Bilirubin transport via bicarbonate countertransport (BILIRUBt2)
   Bilirubin [extracellular space] + Bicarbonate [cytosol] <-> Bilirubin [cytosol] + Bicarbonate [extracellular space]
   Genes: SLCO1B1

31. HCO3 NAt (HCO3_NAt)
   Bicarbonate [extracellular space] + Sodium [extracellular space] <-> Bicarbonate [cytosol] + Sodium [cytosol]
   Genes: SLC4A7

32. HCO3 CLt (HCO3_CLt)
   Chloride [cytosol] + Bicarbonate [extracellular space] <-> Chloride [extracellular space] + Bicarbonate [cytosol]
   Genes: SLC4A1 or SLC4A2

33. Sulfate transport via chloride countertransport (2:1) (SO4CLtex2)
   Chloride [cytosol] + 2 Sulfate [extracellular space] <-> Chloride [extracellular space] + 2 Sulfate [cytosol]
   Genes: SLC26A6

34. Chloride transport via hydroxide countertransport (2:1) (CLOHtex2)
   2 Chloride [extracellular space] + Hydroxide ion HO [cytosol] <-> 2 Chloride [cytosol] + Hydroxide ion HO [extracellular space]
   Genes: SLC26A6

35. 5-methyltetrahydrofolate transport via anion exchange (5MTHFt2)
   5-Methyltetrahydrofolate [extracellular space] + Hydroxide ion HO [cytosol] <-> 5-Methyltetrahydrofolate [cytosol] + Hydroxide ion HO [extracellular space]
   Genes: SLC19A1

36. 5-Methyltetrahydrofolate transport via receptor binding and protolysis (5MTHFt)
   5-Methyltetrahydrofolate [extracellular space] <-> 5-Methyltetrahydrofolate [cytosol]
   Genes: FOLR1

37. Pyruvate transport in via proton symport (PYRt2)
   H+ [extracellular space] + Pyruvate [extracellular space] <-> H+ [cytosol] + Pyruvate [cytosol]
   Genes: SLC16A7 or SLC16A3

38. Proton diffusion (Ht)
   H+ [extracellular space] <-> H+ [cytosol]

39. Ammonia transport via proton antiport (NH4t3r)
   H+ [extracellular space] + Ammonium [cytosol] <-> H+ [cytosol] + Ammonium [extracellular space]
   Genes: RHAG or RHBG

40. Phosphate transport in/out via two Na+ symporter (PIt9)
   2 Sodium [extracellular space] + Phosphate [extracellular space] <-> 2 Sodium [cytosol] + Phosphate [cytosol]
   Genes: SLC34A3

41. H2O transport via diffusion (H2Ot)
   H2O [extracellular space] <-> H2O [cytosol]
   Genes: SLC5A1

42. AMPt
   AMP [extracellular space] <-> AMP [cytosol]

43. Glycine reversible transport via proton symport (GLYt2r)
   Glycine [extracellular space] + H+ [extracellular space] <-> Glycine [cytosol] + H+ [cytosol]
   Genes: SLC36A1

44. 1-Alkyl 2-Acteylglycerol 3-Phosphocholine Transport, Vescicular (PAFt)
   Paf hs c [extracellular space] -> Paf hs c [cytosol]

45. PIt2m 2 (PIt2m_2)
   2 H+ [cytosol] + Phosphate [cytosol] <-> 2 H+ [mitochondria] + Phosphate [mitochondria]

46. L-phenylalanine transport via diffusion (extracellular to cytosol) (PHEtec)
   L-Phenylalanine [extracellular space] <-> L-Phenylalanine [cytosol]
   Genes: SLC43A2 or SLC16A10

47. L-phenylalanine transport in via sodium symport (PHEt4)
   Sodium [extracellular space] + L-Phenylalanine [extracellular space] <-> Sodium [cytosol] + L-Phenylalanine [cytosol]
   Genes: SLC7A1

48. Heme transport (PHEMEt)
   Protoheme [extracellular space] <-> Protoheme [cytosol]
   Genes: SLC46A1

49. PHEACGLN extracellular transport via diffusion (PHEACGLNt)
   Pheacgln c [cytosol] <-> Pheacgln c [extracellular space]

50. Ornithine transport via diffusion (ORNt)
   Ornithine [extracellular space] -> Ornithine [cytosol]
   Genes: SLC7A1

51. O2 transport  diffusion (O2t)
   O2 [extracellular space] <-> O2 [cytosol]

52. Superoxide anion transport via diffusion (extracellular) (O2St)
   Superoxide anion [cytosol] <-> Superoxide anion [extracellular space]

53. Norepinephrine sulfate transport (diffusion) (NRPPHRSFt)
   Nrpphrsf c [cytosol] -> Nrpphrsf c [extracellular space]

54. NO transport (diffusion) (NOt)
   Nitric oxide [extracellular space] <-> Nitric oxide [cytosol]

55. Guanosine facilated transport in cytosol (GSNt)
   Guanosine [extracellular space] <-> Guanosine [cytosol]
   Genes: SLC29A1

56. Glucose transport  uniport (GLCt1)
   D-Glucose [extracellular space] <-> D-Glucose [cytosol]
   Genes: SLC2A6 or SLC2A14 or SLC2A9 or SLC2A3

57. Galactose transport (uniport) (GALt1r)
   D-Galactose [extracellular space] <-> D-Galactose [cytosol]
   Genes: SLC2A3

58. D-fructose transport  via sodium cotransport (FRUt4)
   D-Fructose [extracellular space] + Sodium [extracellular space] <-> D-Fructose [cytosol] + Sodium [cytosol]
   Genes: SLC5A9

59. D-fructose transport in via uniport (FRUt1r)
   D-Fructose [extracellular space] <-> D-Fructose [cytosol]
   Genes: SLC2A8 or SLC2A2 or SLC2A7 or SLC2A11 or SLC2A5

60. Iron  II  transport (FE2t)
   Fe2+ [extracellular space] -> Fe2+ [cytosol]

61. Fatty acid electroneutral transport (FATP1t)
   Hexadecanoate (n-C16:0) [cytosol] + Sodium [cytosol] <-> Hexadecanoate (n-C16:0) [extracellular space] + Sodium [extracellular space]
   Genes: SLC27A1 or SLC27A3 or SLC27A4

62. Dopamine secretion via secretory vesicle (ATP driven) (DOPAVESSEC)
   2 ATP [cytosol] + 3 Dopamine [cytosol] + 2 H2O [cytosol] -> 2 ADP [cytosol] + 3 Dopamine [extracellular space] + 2 H+ [cytosol] + 2 Phosphate [cytosol]
   Genes: SLC18A2

63. Dopamine 3-0-sulfate transport (diffusion) (DOPASFt)
   Dopasf c [cytosol] -> Dopasf c [extracellular space]

64. Dehydroascorbate transport (uniport) (DHAAt1r)
   Dhdascb c [extracellular space] <-> Dhdascb c [cytosol]
   Genes: SLC2A3

65. Cytidine facilated transport in cytosol (CYTDt)
   Cytidine [extracellular space] <-> Cytidine [cytosol]
   Genes: SLC29A1

66. Cyanide transport via diffusion (extracellular to cytosol) (CYANt)
   Hydrogen cyanide [extracellular space] <-> Hydrogen cyanide [cytosol]

67. L-carnitine inward transport by Na+ symport (CRNtuNa)
   L-Carnitine [extracellular space] + Sodium [extracellular space] <-> L-Carnitine [cytosol] + Sodium [cytosol]
   Genes: SLC22A5

68. L carnitine reversible transport (CRNt_copy1)
   L-Carnitine [extracellular space] <-> L-Carnitine [cytosol]
   Genes: SLC22A4

69. L carnitine reversible transport (CRNt_copy2)
   L-Carnitine [extracellular space] <-> L-Carnitine [cytosol]
   Genes: SLC22A5

70. CO transporter via diffusion (COt)
   Carbon monoxide [cytosol] <-> Carbon monoxide [extracellular space]

71. CO2 transporter via diffusion (CO2t)
   CO2 [extracellular space] <-> CO2 [cytosol]

72. CITt4 4 (CITt4_4)
   Citrate [extracellular space] + 4 Sodium [extracellular space] <-> Citrate [cytosol] + 4 Sodium [cytosol]
   Genes: SLC13A5

73. CITt4 2 (CITt4_2)
   Citrate [extracellular space] + 2 Sodium [extracellular space] <-> Citrate [cytosol] + 2 Sodium [cytosol]
   Genes: SLC13A2

74. Choline uniport (CHOLtu)
   Choline [extracellular space] <-> Choline [cytosol]
   Genes: SLC22A5 or SLC22A2

75. Choline, sodium cotransport (CHOLt4)
   Choline [extracellular space] + Sodium [extracellular space] <-> Choline [cytosol] + Sodium [cytosol]
   Genes: SLC5A7

76. CGMP transport (ATP-dependent) (CGMPt)
   3',5'-Cyclic GMP [cytosol] + ATP [cytosol] + H2O [cytosol] -> 3',5'-Cyclic GMP [extracellular space] + ADP [cytosol] + H+ [cytosol] + Phosphate [cytosol]
   Genes: ABCC4 or ABCC5

77. CAATPS
   ATP [cytosol] + 2 Calcium [cytosol] + H2O [cytosol] -> ADP [cytosol] + 2 Calcium [extracellular space] + H+ [extracellular space] + Phosphate [cytosol]
   Genes: ATP2B1 or ATP2B4

78. L-ascorbate transport via proton symport (ASCBt4)
   L-Ascorbate [extracellular space] + Sodium [extracellular space] <-> L-Ascorbate [cytosol] + Sodium [cytosol]
   Genes: SLC23A2

79. L-ascorbate transport via facilitated diffusion (ASCBt)
   L-Ascorbate [extracellular space] <-> L-Ascorbate [cytosol]

80. ARGtiDF (ARGt5r)
   L-Arginine [extracellular space] <-> L-Arginine [cytosol]
   Genes: SLC7A1

81. Adrenaline secretion via secretory vesicle (ATP driven) (ADRNLPVESSEC)
   3 Adrnl c [cytosol] + 2 ATP [cytosol] + 2 H2O [cytosol] -> 2 ADP [cytosol] + 3 Adrnl c [extracellular space] + 2 H+ [cytosol] + 2 Phosphate [cytosol]
   Genes: SLC18A2

82. Adenosine facilated transport in cytosol (ADNt)
   Adenosine [extracellular space] <-> Adenosine [cytosol]
   Genes: SLC29A1

83. Adenine transport via diffusion (ADEt)
   Adenine [extracellular space] <-> Adenine [cytosol]
   Genes: SLC29A2

84. Acetate reversible transport via proton symport (ACt2r)
   Acetate [extracellular space] + H+ [extracellular space] <-> Acetate [cytosol] + H+ [cytosol]

85. Xenobiotic transport (4NPHte)
   4nph c [extracellular space] <-> 4nph c [cytosol]

86. Xenobiotic transport (4NPHSFte)
   4nphsf c [extracellular space] <-> 4nphsf c [cytosol]

87. L-methionine transport via diffusion (extracellular to cytosol) (METtec)
   L-Methionine [extracellular space] <-> L-Methionine [cytosol]
   Genes: SLC43A1 or SLC43A2

88. L-methionine transport in via sodium symport (METt4)
   L-Methionine [extracellular space] + Sodium [extracellular space] <-> L-Methionine [cytosol] + Sodium [cytosol]
   Genes: SLC6A14 or SLC22A5 or SLC38A1 or SLC38A2

89. Methionine/Leucine exchange (Met in) (METLEUex)
   L-Leucine [cytosol] + L-Methionine [extracellular space] <-> L-Leucine [extracellular space] + L-Methionine [cytosol]
   Genes: SLC3A2 and SLC7A5

90. L-leucine transport in via sodium symport (LEUt4)
   L-Leucine [extracellular space] + Sodium [extracellular space] <-> L-Leucine [cytosol] + Sodium [cytosol]
   Genes: SLC3A2 or SLC7A1

91. LYStiDF (LYSt5r)
   L-Lysine [extracellular space] -> L-Lysine [cytosol]
   Genes: SLC7A1

92. L-lysine transport in via sodium symport (LYSt4)
   L-Lysine [extracellular space] + Sodium [extracellular space] -> L-Lysine [cytosol] + Sodium [cytosol]
   Genes: SLC22A5 or SLC6A14

93. Linoleic acid (n-C18:2) transport in via diffusion (LNLCt)
   Lnlc c [extracellular space] <-> Lnlc c [cytosol]

94. Leukotriene F4 transport (LEUKTRF4t)
   LeuktrF4 c [extracellular space] <-> LeuktrF4 c [cytosol]

95. L lactate reversible transport via proton symport (L_LACt2r)
   H+ [extracellular space] + L-Lactate [extracellular space] <-> H+ [cytosol] + L-Lactate [cytosol]
   Genes: SLC16A7 or SLC16A3

96. INSTt4 2 (INSTt4_2)
   Myo-Inositol [extracellular space] + 2 Sodium [extracellular space] <-> Myo-Inositol [cytosol] + 2 Sodium [cytosol]
   Genes: SLC5A11

97. Inositol transport via sodium symport (INSTt4)
   Myo-Inositol [extracellular space] + Sodium [extracellular space] <-> Myo-Inositol [cytosol] + Sodium [cytosol]
   Genes: SLC5A3

98. L-isoleucine transport via diffusion (extracellular to cytosol) (ILEtec)
   L-Isoleucine [extracellular space] <-> L-Isoleucine [cytosol]
   Genes: SLC43A1 or SLC43A2

99. L-isoleucine transport in via sodium symport (ILEt4)
   L-Isoleucine [extracellular space] + Sodium [extracellular space] <-> L-Isoleucine [cytosol] + Sodium [cytosol]
   Genes: SLC6A14

100. Hypoxanthine transport (HYXNt)
   Hypoxanthine [extracellular space] <-> Hypoxanthine [cytosol]
   Genes: SLC29A2

101. Hydroxyphenylacetate transport via diffusion (HPACtr)
   4-Hydroxyphenylacetate [cytosol] <-> 4-Hydroxyphenylacetate [extracellular space]

102. L-histidine transport via diffusion (extracellular to cytosol) (HIStiDF)
   L-Histidine [extracellular space] -> L-Histidine [cytosol]
   Genes: SLC38A4

103. L-histidine transport in via sodium symport (HISt4)
   L-Histidine [extracellular space] + Sodium [extracellular space] -> L-Histidine [cytosol] + Sodium [cytosol]
   Genes: SLC6A14 or SLC38A2

104. Histamine secretion via secretory vesicle (ATP driven) (HISTAVESSEC)
   2 ATP [cytosol] + 2 H2O [cytosol] + 3 Hista c [cytosol] -> 2 ADP [cytosol] + 2 H+ [cytosol] + 3 Hista c [extracellular space] + 2 Phosphate [cytosol]
   Genes: SLC18A2

105. Hydrogen peroxide transport via diffusion (H2O2t)
   Hydrogen peroxide [extracellular space] <-> Hydrogen peroxide [cytosol]

106. L-Serine/Glutamine reversible exchange (SERGLNexR)
   L-Glutamine [cytosol] + L-Serine [extracellular space] <-> L-Glutamine [extracellular space] + L-Serine [cytosol]
   Genes: SLC3A2 and SLC7A10

107. L-glutamine transport via diffusion (GLNt)
   L-Glutamine [extracellular space] <-> L-Glutamine [cytosol]

108. L-alanine/glutamine reversible exchange (ALAGLNexR)
   L-Alanine [extracellular space] + L-Glutamine [cytosol] <-> L-Alanine [cytosol] + L-Glutamine [extracellular space]
   Genes: SLC3A2 and SLC7A10

109. L-alanine/L-asparagine Na-dependent exchange (Asn-L in) (ASNALANaEx)
   L-Alanine [cytosol] + L-Asparagine [extracellular space] + Sodium [extracellular space] -> L-Alanine [extracellular space] + L-Asparagine [cytosol] + Sodium [cytosol]
   Genes: SLC1A5

110. L-serine/L-asparagine Na-dependent exchange (Asn-L in) (ASNSERNaEx)
   L-Asparagine [extracellular space] + Sodium [extracellular space] + L-Serine [cytosol] -> L-Asparagine [cytosol] + Sodium [cytosol] + L-Serine [extracellular space]
   Genes: SLC1A5

111. Octadecenoate  n C181  transport in via uniport (OCDCEAt)
   Octadecenoate (n-C18:1) [extracellular space] <-> Octadecenoate (n-C18:1) [cytosol]

112. Fatty acid electroneutral transport (FATP2t)
   Sodium [cytosol] + Octadecenoate (n-C18:1) [cytosol] <-> Sodium [extracellular space] + Octadecenoate (n-C18:1) [extracellular space]
   Genes: SLC27A1

113. Octadecanoate  n C180  transport in via uniport (OCDCAt)
   Octadecanoate (n-C18:0) [extracellular space] <-> Octadecanoate (n-C18:0) [cytosol]

114. Fatty acid electroneutral transport (FATP3t)
   Sodium [cytosol] + Octadecanoate (n-C18:0) [cytosol] <-> Sodium [extracellular space] + Octadecanoate (n-C18:0) [extracellular space]
   Genes: SLC27A1

115. Na+/K+ exchanging ATPase (NaKt), EC 3.6.3.9
   ATP [cytosol] + H2O [cytosol] + 2 Potassium [extracellular space] + 3 Sodium [cytosol] -> ADP [cytosol] + H+ [cytosol] + 2 Potassium [cytosol] + 3 Sodium [extracellular space] + Phosphate [cytosol]
   Genes: (ATP1B4 and ATP1A4) or (ATP1B1 and ATP1A1) or (ATP1B2 and ATP1A1) or (ATP1B1 and ATP1A4) or (ATP1A2 and ATP1B4) or (ATP1B1 and ATP1A3) or (ATP1A1 and ATP1B3) or (ATP1B2 and ATP1A3) or (ATP1B2 and ATP1A2) or (ATP1B4 and ATP1A1) or (ATP1B1 and ATP1A2)

116. Glutamate transport via Na, H symport and K antiport (GLUt6)
   L-Glutamate [extracellular space] + H+ [extracellular space] + Potassium [cytosol] + 3 Sodium [extracellular space] -> L-Glutamate [cytosol] + H+ [cytosol] + Potassium [extracellular space] + 3 Sodium [cytosol]
   Genes: SLC1A1

117. L-cystine/L-glutamate exchanger (CYSTGLUex)
   L Cystine C6H12N2O4S2 [extracellular space] + L-Glutamate [cytosol] -> L Cystine C6H12N2O4S2 [cytosol] + L-Glutamate [extracellular space]
   Genes: SLC3A2 and SLC7A11

118. L-aspartate transport via Na, H symport and K antiport (ASPt6)
   L-Aspartate [extracellular space] + H+ [extracellular space] + Potassium [cytosol] + 3 Sodium [extracellular space] <-> L-Aspartate [cytosol] + H+ [cytosol] + Potassium [extracellular space] + 3 Sodium [cytosol]
   Genes: SLC1A1

119. Fatty acid electroneutral transport (FATP5t)
   Arachd c [cytosol] + Sodium [cytosol] <-> Arachd c [extracellular space] + Sodium [extracellular space]
   Genes: SLC27A5

120. Fatty acid transport via diffusion (ARACHDt2)
   Arachd c [extracellular space] <-> Arachd c [cytosol]

Genes: SLC43A1, SLC43A2, SLC6A14, SLC28A3, SLC28A1, SLC28A2, SLC29A1, SLC5A1, SLC14A1, SLC5A5, SLC14A2, SLC29A2, SLC16A10, SLC13A1, SLC13A3, SLC13A2, SLC13A4, SLC26A8, SLC26A2, SLC26A7, SLC26A11, SLC26A9, SLC26A1, SLC26A3, SLC26A6, SLC3A2, SLC7A10, SLC16A7, SLC16A3, SLCO2A1, RHAG, RHBG, SLC34A3, SLC36A1, SLC7A1, SLC46A1, ATP1B4, ATP1A4, ATP1B1, ATP1A1, ATP1B2, ATP1A2, ATP1A3, ATP1B3, SLC1A1, SLC2A6, SLC2A14, SLC2A9, SLC2A3, SLC5A9, SLC2A8, SLC2A2, SLC2A7, SLC2A11, SLC2A5, SLC27A5, SLC27A1, SLC27A3, SLC27A4, SLC18A2, SLC7A11, SLC22A5, SLC22A4, SLC13A5, SLC22A2, SLC5A7, ABCC4, ABCC5, ATP2B1, ATP2B4, SLCO1B1, SLC1A5, SLC23A2, SLC19A1, FOLR1, SLC38A1, SLC38A2, SLC7A5, SLC5A11, SLC5A3, SLC38A4, SLC4A7, SLC4A1, SLC4A2